# Carbon metabolism - Mycoplasmopsis fermentans JER
KEGG pathway mfr01200
Organism: Mycoplasmopsis fermentans JER (Prokaryotes > Bacteria > Mycoplasmatota > Mycoplasmopsis)
Derived from the reference map by orthology, which does not show that the pathway is active here.
Class: Pathway map

Carbon metabolism is the most basic aspect of life. This map presents an overall view of central carbon metabolism, where the number of carbons is shown for each compound denoted by a circle, excluding a cofactor (CoA, CoM, THF, or THMPT) that is replaced by an asterisk. The map contains carbon utilization pathways of glycolysis (map00010), pentose phosphate pathway (map00030), and citrate cycle (map00020), and six known carbon fixation pathways (map00710 and map00720) as well as some pathways of methane metabolism (map00680). The six carbon fixation pathways are: (1) reductive pentose phosphate cycle (Calvin cycle) in plants and cyanobacteria that perform oxygenic photosynthesis, (2) reductive citrate cycle in photosynthetic green sulfur bacteria and some chemolithoautotrophs, (3) 3-hydroxypropionate bi-cycle in photosynthetic green nonsulfur bacteria, two variants of 4-hydroxybutyrate pathways in Crenarchaeota called (4) hydroxypropionate-hydroxybutyrate cycle and (5) dicarboxylate-hydroxybutyrate cycle, and (6) reductive acetyl-CoA pathway in methanogenic bacteria.

## Glycolysis (Embden-Meyerhof pathway), glucose => pyruvate (module M00001, complete in this genome)
1) alpha-D-Glucose => alpha-D-Glucose 6-phosphate. ATP + alpha-D-Glucose <=> ADP + alpha-D-Glucose 6-phosphate (R01786, EC 2.7.1.2). Catalysed by glucokinase: MFE_08210.
2) alpha-D-Glucose 6-phosphate <=> D-Fructose 6-phosphate (R13199, EC 5.3.1.9). Catalysed by glucose-6-phosphate isomerase: pgi (MFE_03580), MFE_03590.
3) D-Fructose 6-phosphate => D-Fructose 1,6-bisphosphate. ATP + D-Fructose 6-phosphate <=> ADP + D-Fructose 1,6-bisphosphate (R00756, EC 2.7.1.11). Catalysed by 6-phosphofructokinase 1: pfk (MFE_03980).
4) D-Fructose 1,6-bisphosphate <=> Glycerone phosphate + D-Glyceraldehyde 3-phosphate (R01068, EC 4.1.2.13). Catalysed by fructose-bisphosphate aldolase, class II: fba (MFE_01640).
5) Glycerone phosphate <=> D-Glyceraldehyde 3-phosphate. D-Glyceraldehyde 3-phosphate <=> Glycerone phosphate (R01015, EC 5.3.1.1). Catalysed by triosephosphate isomerase (TIM): tpiA (MFE_03840).
6) D-Glyceraldehyde 3-phosphate <=> 3-Phospho-D-glyceroyl phosphate. D-Glyceraldehyde 3-phosphate + Orthophosphate + NAD+ <=> 3-Phospho-D-glyceroyl phosphate + NADH + H+ (R01061, EC 1.2.1.12). Catalysed by glyceraldehyde 3-phosphate dehydrogenase (phosphorylating): gapA (MFE_07280).
7) 3-Phospho-D-glyceroyl phosphate <=> 3-Phospho-D-glycerate. ATP + 3-Phospho-D-glycerate <=> ADP + 3-Phospho-D-glyceroyl phosphate (R01512, EC 2.7.2.3). Catalysed by phosphoglycerate kinase: pgk (MFE_03870).
8) 3-Phospho-D-glycerate <=> 2-Phospho-D-glycerate. 2-Phospho-D-glycerate <=> 3-Phospho-D-glycerate (R01518, EC 5.4.2.12). Catalysed by 2,3-bisphosphoglycerate-independent phosphoglycerate mutase: gpmI (MFE_02420).
9) 2-Phospho-D-glycerate <=> Phosphoenolpyruvate. 2-Phospho-D-glycerate <=> Phosphoenolpyruvate + H2O (R00658, EC 4.2.1.11). Catalysed by enolase 1/2/3: eno (MFE_01990).
10) Phosphoenolpyruvate => Pyruvate. ATP + Pyruvate <=> ADP + Phosphoenolpyruvate (R00200, EC 2.7.1.40). Catalysed by pyruvate kinase: pyk (MFE_01660).

## Phosphate acetyltransferase-acetate kinase pathway, acetyl-CoA => acetate (module M00579, complete in this genome)
1) Acetyl-CoA <=> Acetyl phosphate. Acetyl-CoA + Orthophosphate <=> CoA + Acetyl phosphate (R00230, EC 2.3.1.8). Catalysed by phosphate acetyltransferase: pta (MFE_01710).
2) Acetyl phosphate <=> Acetate. ATP + Acetate <=> ADP + Acetyl phosphate (R00315, EC 2.7.2.1). Catalysed by acetate kinase: ackA (MFE_01700).

## Reductive pentose phosphate cycle (Calvin cycle) (module M00165, partly present)
1) CO2 + D-Ribulose 1,5-bisphosphate => 3-Phospho-D-glycerate. Reaction R00024. No gene is listed for this step.
2) 3-Phospho-D-glycerate <=> 3-Phospho-D-glyceroyl phosphate. Reaction R01512 (pgk), as in step 7 of module M00001.
3) 3-Phospho-D-glyceroyl phosphate <=> D-Glyceraldehyde 3-phosphate. Reaction R01061 (gapA), as in step 6 of module M00001.
4) D-Glyceraldehyde 3-phosphate <=> Glycerone phosphate. Reaction R01015 (tpiA), as in step 5 of module M00001.
5) D-Glyceraldehyde 3-phosphate + Glycerone phosphate <=> D-Fructose 1,6-bisphosphate. Reaction R01068 (fba), as in step 4 of module M00001.
6) D-Fructose 1,6-bisphosphate => D-Fructose 6-phosphate. Reaction R00762. No gene is listed for this step.
7) D-Fructose 6-phosphate + D-Glyceraldehyde 3-phosphate <=> D-Erythrose 4-phosphate + D-Xylulose 5-phosphate (R01067, EC 2.2.1.1). Catalysed by transketolase: tktA (MFE_08060).
8) D-Erythrose 4-phosphate + Glycerone phosphate => Sedoheptulose 1,7-bisphosphate. Sedoheptulose 1,7-bisphosphate <=> Glycerone phosphate + D-Erythrose 4-phosphate (R01829, EC 4.1.2.13). Catalysed by fructose-bisphosphate aldolase, class II: fba.
9) From the product of step 7: D-Erythrose 4-phosphate + D-Fructose 6-phosphate <=> Sedoheptulose 7-phosphate + D-Glyceraldehyde 3-phosphate. Reaction R08575. No gene is listed for this step.
10) From the product of step 8: Sedoheptulose 1,7-bisphosphate => Sedoheptulose 7-phosphate. Reaction R01845. No gene is listed for this step.
11) Sedoheptulose 7-phosphate + D-Glyceraldehyde 3-phosphate <=> D-Ribose 5-phosphate + D-Xylulose 5-phosphate (R01641, EC 2.2.1.1). Catalysed by transketolase: tktA.
12) D-Ribose 5-phosphate <=> D-Ribulose 5-phosphate (R01056, EC 5.3.1.6). Catalysed by ribose 5-phosphate isomerase B: rpiB (MFE_00840).
13) From the product of step 11: D-Xylulose 5-phosphate <=> D-Ribulose 5-phosphate. D-Ribulose 5-phosphate <=> D-Xylulose 5-phosphate (R01529, EC 5.1.3.1). Catalysed by ribulose-phosphate 3-epimerase: rpe (MFE_07390).
14) D-Ribulose 5-phosphate => D-Ribulose 1,5-bisphosphate. Reaction R01523. No gene is listed for this step.

## Semi-phosphorylative Entner-Doudoroff pathway, gluconate => glycerate-3P (module M00308, partly present)
1) D-Gluconic acid => 2-Dehydro-3-deoxy-D-gluconate. Reaction R01538. No gene is listed for this step.
2) 2-Dehydro-3-deoxy-D-gluconate => 2-Dehydro-3-deoxy-6-phospho-D-gluconate. ATP + 2-Dehydro-3-deoxy-D-gluconate <=> ADP + 2-Dehydro-3-deoxy-6-phospho-D-gluconate (R01541, EC 2.7.1.45). Catalysed by 2-dehydro-3-deoxygluconokinase: kdgK (MFE_04770).
3) 2-Dehydro-3-deoxy-6-phospho-D-gluconate <=> D-Glyceraldehyde 3-phosphate + Pyruvate (R05605, EC 4.1.2.14). Catalysed by 2-dehydro-3-deoxyphosphogluconate aldolase / (4S)-4-hydroxy-2-oxoglutarate aldolase: eda (MFE_04760).
4) D-Glyceraldehyde 3-phosphate <=> 3-Phospho-D-glyceroyl phosphate. Reaction R01061 (gapA), as in step 6 of module M00001.
5) 3-Phospho-D-glyceroyl phosphate <=> 3-Phospho-D-glycerate. Reaction R01512 (pgk), as in step 7 of module M00001.

## Further reactions
- Glycine => L-Serine. 5,10-Methylenetetrahydrofolate + Glycine + H2O <=> Tetrahydrofolate + L-Serine (R00945, EC 2.1.2.1). Catalysed by glycine hydroxymethyltransferase: glyA (MFE_01080).
- Glycine => Ammonia. Glycine + Tetrahydrofolate + NAD+ <=> 5,10-Methylenetetrahydrofolate + Ammonia + CO2 + NADH + H+ (R01221, EC 1.4.1.27). Catalysed by dihydrolipoyl dehydrogenase: pdhD (MFE_06870).
- 10-Formyltetrahydrofolate => 5,10-Methenyltetrahydrofolate. 5,10-Methenyltetrahydrofolate + H2O <=> 10-Formyltetrahydrofolate + H+ (R01655, EC 3.5.4.9). Catalysed by methylenetetrahydrofolate dehydrogenase (NADP+) / methenyltetrahydrofolate cyclohydrolase: folD (MFE_01740).
- 5,10-Methenyltetrahydrofolate => 5,10-Methylenetetrahydrofolate. 5,10-Methylenetetrahydrofolate + NADP+ <=> 5,10-Methenyltetrahydrofolate + NADPH (R01220, EC 1.5.1.5). Catalysed by methylenetetrahydrofolate dehydrogenase (NADP+) / methenyltetrahydrofolate cyclohydrolase: folD.
- Dihydrolipoylprotein => Lipoylprotein. Dihydrolipoylprotein + NAD+ <=> Lipoylprotein + NADH + H+ (R03815, EC 1.8.1.4). Catalysed by dihydrolipoyl dehydrogenase: pdhD.
- D-Ribose 5-phosphate <=> 5-Phospho-alpha-D-ribose 1-diphosphate. ATP + D-Ribose 5-phosphate <=> AMP + 5-Phospho-alpha-D-ribose 1-diphosphate (R01049, EC 2.7.6.1). Catalysed by ribose-phosphate pyrophosphokinase: prsA (MFE_07700).
- Pyruvate => Acetyl-CoA. Pyruvate + CoA + NAD+ <=> Acetyl-CoA + CO2 + NADH + H+ (R00209, EC 1.2.1.104). Catalysed by pyruvate dehydrogenase E1 component subunit alpha: pdhA (MFE_06900); pyruvate dehydrogenase E1 component subunit beta: pdhB (MFE_06890); dihydrolipoyl dehydrogenase: pdhD; pyruvate dehydrogenase E2 component (dihydrolipoyllysine-residue acetyltransferase): MFE_06880.
- 2-Oxoglutarate => Succinyl-CoA. 2-Oxoglutarate + CoA + NAD+ <=> Succinyl-CoA + CO2 + NADH + H+ (R08549, EC 1.2.1.105). Catalysed by dihydrolipoyl dehydrogenase: pdhD.
- alpha-D-Glucose 6-phosphate <=> beta-D-Fructose 6-phosphate (R02740, EC 5.3.1.9). Catalysed by glucose-6-phosphate isomerase: pgi, MFE_03590.
- Ammonia => Carbamoyl phosphate. ATP + Ammonia + HCO3- <=> ADP + Carbamoyl phosphate + H2O (R00150, EC 2.7.2.2). Catalysed by carbamate kinase: arcC (MFE_04140).

## Modules complete in this genome
- Glycolysis, core module involving three-carbon compounds (M00002)
- PRPP biosynthesis, ribose-5P => PRPP (M00005)
- Glycolysis (Embden-Meyerhof pathway), glucose => pyruvate (M00001)
- Phosphate acetyltransferase-acetate kinase pathway, acetyl-CoA => acetate (M00579)
- Pyruvate oxidation, pyruvate => acetyl-CoA (M00307)
